One subsystem of Path2Models BMID000000142694, a genome-scale metabolic model of Synechocystis sp. PCC 6803: 30 reactions and 41 genes.
The model assigns no subsystems; reactions are grouped by the KEGG pathway of their KEGG reaction, so a group may be only a fragment of its pathway. Arrows are two-way because the pipeline did not curate directions.

1. L-serine hydro-lyase [adding 1-C-(indol-3-yl)glycerol 3-phosphate; L-tryptophan and glyceraldehyde-3-phosphate-forming], EC 4.2.1.20
   H2O + D-glyceraldehyde 3-phosphate + L-tryptophan zwitterion ⇌ L-serine + (1S,2R)-1-C-(indol-3-yl)glycerol 3-phosphate(2-)  (intracellular)
   Genes: MYO_129000 or MYO_12990 or MetaCyc_GJOT_300_MONOMER or MetaCyc_GJOT_2920_MONOMER

2. (1S,2R)-1-C-(indol-3-yl)glycerol 3-phosphate D-glyceraldehyde-3-phosphate-lyase, EC 4.1.2.8, 4.2.1.20
   indole + D-glyceraldehyde 3-phosphate ⇌ (1S,2R)-1-C-(indol-3-yl)glycerol 3-phosphate(2-)  (intracellular)
   Genes: MYO_12990 or MetaCyc_GJOT_300_MONOMER or MetaCyc_GJOT_2920_MONOMER

3. 1-(2-Carboxyphenylamino)-1-deoxy-D-ribulose-5-phosphate carboxy-lyase(cyclizing), EC 4.1.1.48
   H(+) + 1-(2-carboxylatophenylamino)-1-deoxy-D-ribulose 5-phosphate(3-) ⇌ CO(2) + H2O + (1S,2R)-1-C-(indol-3-yl)glycerol 3-phosphate(2-)  (intracellular)
   Genes: MYO_129280 or MetaCyc_GJOT_2948_MONOMER

4. prephenate hydro-lyase (decarboxylating; phenylpyruvate-forming), EC 1.3.1.12, 4.2.1.51, 4.2.1.91
   H(+) + prephenate ⇌ CO(2) + H2O + keto-phenylpyruvate  (intracellular)
   Genes: MYO_12480 or MetaCyc_GJOT_249_MONOMER

5. L-arogenate hydro-lyase (decarboxylating; L-phenylalanine-forming), EC 4.2.1.51, 4.2.1.91
   H(+) + L-arogenate(1-) ⇌ CO(2) + H2O + L-phenylalanine  (intracellular)
   Genes: MYO_12480

6. L-arogenate:NADP+ oxidoreductase, EC 1.3.1.43, 1.3.1.78, 1.3.1.79
   CO(2) + NADPH + L-tyrosine zwitterion ⇌ NADP(+) + L-arogenate(1-)  (intracellular)
   Genes: MYO_114060 or MetaCyc_GJOT_1410_MONOMER

7. L-arogenate:NAD+ oxidoreductase, EC 1.3.1.43, 1.3.1.79
   NADH(2-) + CO(2) + L-tyrosine zwitterion ⇌ L-arogenate(1-) + NAD(+)  (intracellular)
   Genes: MYO_114060 or MetaCyc_GJOT_1410_MONOMER

8. L-arogenate:2-oxoglutarate aminotransferase, EC 2.6.1.79
   2-oxoglutarate + L-arogenate(1-) ⇌ prephenate + L-glutamate  (intracellular)
   Genes: MetaCyc_GJOT_2337_MONOMER

9. L-tyrosine:2-oxoglutarate aminotransferase, EC 2.6.1.1, 2.6.1.5, 2.6.1.57, 2.6.1.9
   2-oxoglutarate + L-tyrosine zwitterion ⇌ 3-(4-hydroxyphenyl)pyruvate + L-glutamate  (intracellular)
   Genes: MYO_123210 or MYO_112970

10. L-Tyrosine:oxygen oxidoreductase (deaminating), EC 1.4.3.2
   H(+) + H2O + dioxygen + L-tyrosine zwitterion ⇌ H(+) + NH4(+) + 3-(4-hydroxyphenyl)pyruvate + hydrogen peroxide  (intracellular)
   Genes: MYO_112970 or MYO_123210

11. L-tyrosine:pyruvate aminotransferase, EC 2.6.1.58
   pyruvate + L-tyrosine zwitterion ⇌ 3-(4-hydroxyphenyl)pyruvate + L-alanine zwitterion  (intracellular)
   Genes: MYO_112970 or MYO_123210

12. L-phenylalanine:pyruvate aminotransferase, EC 2.6.1.58
   pyruvate + L-phenylalanine ⇌ keto-phenylpyruvate + L-alanine zwitterion  (intracellular)
   Genes: MYO_112970 or MYO_123210

13. L-Phenylalanine:2-oxoglutarate aminotransferase, EC 2.6.1.1, 2.6.1.24, 2.6.1.42, 2.6.1.5, 2.6.1.57, 2.6.1.58, 2.6.1.60, 2.6.1.7, 2.6.1.9
   2-oxoglutarate + L-phenylalanine ⇌ keto-phenylpyruvate + L-glutamate  (intracellular)
   Genes: MYO_112970 or MYO_123210 or MetaCyc_GJOT_303_MONOMER or MetaCyc_GJOT_2279_MONOMER or MetaCyc_GJOT_2337_MONOMER or MetaCyc_GJOT_2879_MONOMER

14. Chorismate pyruvate-lyase (amino-accepting), EC 4.1.3.27
   H(+) + anthranilate + pyruvate + L-glutamate ⇌ chorismate(2-) + L-glutamine zwitterion  (intracellular)
   Genes: MYO_11110 or MYO_123400 or MetaCyc_GJOT_111_MONOMER or MetaCyc_GJOT_1661_MONOMER

15. 5-O-(1-Carboxyvinyl)-3-phosphoshikimate phosphate-lyase (chorismate-forming), EC 4.2.3.5
   chorismate(2-) + phosphate ⇌ 5-O-(1-carboxylatovinyl)-3-phosphonatoshikimate  (intracellular)
   Genes: MYO_18460 or MetaCyc_GJOT_849_MONOMER

16. Phosphoenolpyruvate:3-phosphoshikimate 5-O-(1-carboxyvinyl)-transferase, EC 2.5.1.19
   3-phosphoshikimate + phosphoenolpyruvate ⇌ 5-O-(1-carboxylatovinyl)-3-phosphonatoshikimate + phosphate  (intracellular)
   Genes: MYO_119230 or MetaCyc_GJOT_1931_MONOMER

17. chorismate pyruvate-lyase (amino-accepting; anthranilate-forming), EC 4.1.3.27
   H(+) + anthranilate + H2O + pyruvate ⇌ NH4(+) + chorismate(2-)  (intracellular)
   Genes: MYO_11110 or MYO_123400

18. Chorismate pyruvatemutase, EC 5.4.99.5
   chorismate(2-) ⇌ prephenate  (intracellular)
   Genes: MYO_126910 or MetaCyc_GJOT_2711_MONOMER

19. L-phenylalanine:NAD+ oxidoreductase (deaminating), EC 1.4.1.20, 1.4.1.9
   H2O + NAD(+) + L-phenylalanine ⇌ H(+) + NADH(2-) + NH4(+) + keto-phenylpyruvate  (intracellular)
   Genes: MYO_112970 or MYO_123210

20. shikimate:NAD+ 3-oxidoreductase, EC 1.1.1.-, 1.1.1.25, 1.1.1.282
   H(+) + NADH(2-) + 3-Dehydroshikimate ⇌ shikimate + NAD(+)  (intracellular)
   Genes: MYO_130300

21. ATP:shikimate 3-phosphotransferase, EC 2.7.1.71
   H(+) + 3-phosphoshikimate + ADP ⇌ ATP + shikimate  (intracellular)
   Genes: MYO_12360 or MetaCyc_GJOT_237_MONOMER

22. Shikimate:NADP+ 3-oxidoreductase, EC 1.1.1.25, 1.1.1.282
   H(+) + NADPH + 3-Dehydroshikimate ⇌ NADP(+) + shikimate  (intracellular)
   Genes: MYO_130300 or MetaCyc_GJOT_3050_MONOMER

23. Shikimate:pyrroloquinoline-quinone 3-oxidoreductase, EC 1.1.5.8, 1.1.99.25
   3-Dehydroshikimate + pyrroloquinoline quinol(3-) ⇌ pyrroloquinoline quinone + shikimate  (intracellular)
   Genes: MYO_130300

24. L-Phenylalanine:oxygen oxidoreductase (deaminating), EC 1.4.3.2
   H2O + dioxygen + L-phenylalanine ⇌ NH4(+) + keto-phenylpyruvate + hydrogen peroxide  (intracellular)
   Genes: MYO_112970 or MYO_123210

25. L-serine hydro-lyase (adding indole; L-tryptophan-forming), EC 4.2.1.122, 4.2.1.20
   H2O + L-tryptophan zwitterion ⇌ indole + L-serine  (intracellular)
   Genes: MYO_129000 or MYO_12990 or MetaCyc_GJOT_300_MONOMER or MetaCyc_GJOT_2920_MONOMER

26. Phosphoenolpyruvate:D-erythrose-4-phosphate C-(1-carboxyvinyl)transferase (phosphate hydrolysing, 2-carboxy-2-oxoethyl-forming), EC 2.5.1.54, 4.1.2.15
   H2O + D-erythrose 4-phosphate(2-) + phosphoenolpyruvate ⇌ 7-phospho-2-dehydro-3-deoxy-D-arabino-heptonate + phosphate  (intracellular)
   Genes: MYO_13070 or MetaCyc_GJOT_308_MONOMER

27. 2-Dehydro-3-deoxy-D-arabino-heptonate 7-phosphate phosphate-lyase (cyclyzing), EC 4.2.3.4, 4.6.1.3
   (-)-3-dehydroquinate + phosphate ⇌ 7-phospho-2-dehydro-3-deoxy-D-arabino-heptonate  (intracellular)
   Genes: MYO_115060 or MetaCyc_GJOT_1511_MONOMER

28. N-(5-Phospho-D-ribosyl)anthranilate:pyrophosphate phosphoribosyl-transferase, EC 2.4.2.18
   anthranilate + 5-phosphoribosyl diphosphate ⇌ diphosphate(3-) + N-(5-phosphonato-beta-D-ribosyl)anthranilate  (intracellular)
   Genes: MYO_110960 or MetaCyc_GJOT_2356_MONOMER or MetaCyc_GJOT_1100_MONOMER

29. N-(5-Phospho-beta-D-ribosyl)anthranilate ketol-isomerase, EC 5.3.1.24
   N-(5-phosphonato-beta-D-ribosyl)anthranilate ⇌ 1-(2-carboxylatophenylamino)-1-deoxy-D-ribulose 5-phosphate(3-)  (intracellular)
   Genes: MYO_119840 or MetaCyc_GJOT_1992_MONOMER

30. 3-Dehydroquinate hydro-lyase, EC 4.2.1.10
   H2O + 3-Dehydroshikimate ⇌ (-)-3-dehydroquinate  (intracellular)
   Genes: MYO_18290 or MetaCyc_GJOT_832_MONOMER

Subsystem: Phenylalanine, tyrosine and tryptophan biosynthesis